AGORA2 Blautia nov ERR2230110: Urea cycle
Organism: Blautia nov ERR2230110
8 reactions and 8 genes.

1. N-acetylglutamate synthase, EC 2.3.1.1
   Acetyl-CoA + L-glutamate → N-acetyl-L-glutamate(2-) + CoA + H+  (cytosol)
   Genes: ERR2230110.contigs.RAST.CDS.775

2. Acetylornithine deacetylase, reversible, EC 3.5.1.14, 3.5.1.16
   N(2)-acetyl-L-ornithine + H2O ⇌ Acetate + Ornithine  (cytosol)
   Genes: ERR2230110.contigs.RAST.CDS.2106

3. ornithine carbamoyltransferase, EC 2.1.3.3
   Carbamoyl phosphate + Ornithine ⇌ L-citrulline + H+ + phosphate  (cytosol)
   Genes: ERR2230110.contigs.RAST.CDS.302 or ERR2230110.contigs.RAST.CDS.2108

4. Ornithine Decarboxylase, EC 4.1.1.17
   H+ + Ornithine → CO2 + Putrescine  (cytosol)
   Genes: ERR2230110.contigs.RAST.CDS.434

5. Spermidine Synthase, EC 2.5.1.16
   S-Adenosylmethioninamine + Putrescine → 5-Methylthioadenosine + H+ + Spermidine  (cytosol)
   Genes: ERR2230110.contigs.RAST.CDS.1173

6. N-acetyl-g-glutamyl-phosphate reductase, EC 1.2.1.38
   2-acetamido-5-oxopentanoate + NADP+ + phosphate ⇌ N-acetyl-L-gamma-glutamyl phosphate(3-) + H+ + NADPH  (cytosol)
   Genes: ERR2230110.contigs.RAST.CDS.774

7. Arginase, EC 3.5.3.1
   L-arginine + H2O → Ornithine + Urea  (cytosol)
   Genes: ERR2230110.contigs.RAST.CDS.1769

8. L-Glutamate 5-Semialdehyde Dehydratase (Spontaneous)
   L-Glutamate 5-semialdehyde → 1-Pyrroline-5-carboxylate + H2O + H+  (cytosol)

Genes: ERR2230110.contigs.RAST.CDS.775, ERR2230110.contigs.RAST.CDS.2106, ERR2230110.contigs.RAST.CDS.774, ERR2230110.contigs.RAST.CDS.1769, ERR2230110.contigs.RAST.CDS.302, ERR2230110.contigs.RAST.CDS.2108, ERR2230110.contigs.RAST.CDS.434, ERR2230110.contigs.RAST.CDS.1173